Propanoate metabolism in an organism or community that the file does not name
Subsystem of P3_G9 (Mvgnu/glyclact), a genome-scale metabolic model of an organism or community that the file does not name. It holds 3 reactions and 1 gene.
The model file names no subsystems; reactions are grouped by the subsystem or pathway that their identifiers have in BiGG, VMH, KEGG or MetaCyc, so a group may be only a fragment of its pathway.

reaction | equation | compartment | EC | gene rule | PMID
ACS2: Acetyl-CoA synthase (propionate) | ATP + Coenzyme A + Propionate (n-C3:0) -> AMP + Propanoyl-CoA + Diphosphate | cytosol | 6.2.1.17 | FAFGDGMC_04106 | -
PPNDH2 | Flavin adenine dinucleotide oxidized + Propanoyl-CoA <-> Flavin adenine dinucleotide reduced + Propenoyl-CoA | cytosol | - | - | -
MMTSAO: (S)-Methylmalonate semialdehyde:NAD+ oxidoreductase (CoA-propanoylating) | Coenzyme A + (S)-Methylmalonate semialdehyde + Nicotinamide adenine dinucleotide -> CO2 + Nicotinamide adenine dinucleotide - reduced + Propanoyl-CoA | cytosol | 1.2.1.27 | - | -